A KEGG organism pathway
Organism: Paraburkholderia phymatum (Prokaryotes > Bacteria > Betaproteobacteria > Paraburkholderia)
Projected from a reference pathway through KEGG orthologs, so not all of it need apply to this organism.

Reaction sequence 1:
1. ADP => dADP. dADP + Thioredoxin disulfide + H2O <=> Thioredoxin + ADP (R02017, EC 1.17.4.1). Catalysed by ribonucleoside-diphosphate reductase alpha chain: Bphy_2639, Bphy_3305; ribonucleoside-diphosphate reductase beta chain: Bphy_2638.
2. dADP <=> dATP. ATP + dADP <=> ADP + dATP (R01137, EC 2.7.4.6). Catalysed by nucleoside-diphosphate kinase: Bphy_1423.
3. New starting compound: GDP => dGDP. dGDP + Thioredoxin disulfide + H2O <=> GDP + Thioredoxin (R02019, EC 1.17.4.1). Catalysed by ribonucleoside-diphosphate reductase alpha chain: Bphy_2639, Bphy_3305; ribonucleoside-diphosphate reductase beta chain: Bphy_2638.
4. dGDP <=> dGTP. ATP + dGDP <=> ADP + dGTP (R01857, EC 2.7.4.6). Catalysed by nucleoside-diphosphate kinase: Bphy_1423.
5. New starting compound: CDP => dCDP. dCDP + Thioredoxin disulfide + H2O <=> Thioredoxin + CDP (R02024, EC 1.17.4.1). Catalysed by ribonucleoside-diphosphate reductase alpha chain: Bphy_2639, Bphy_3305; ribonucleoside-diphosphate reductase beta chain: Bphy_2638.
6. dCDP <=> dCTP. ATP + dCDP <=> ADP + dCTP (R02326, EC 2.7.4.6). Catalysed by nucleoside-diphosphate kinase: Bphy_1423.
7. New starting compound: UDP <=> dUDP. dUDP + Thioredoxin disulfide + H2O <=> Thioredoxin + UDP (R02018, EC 1.17.4.1). Catalysed by ribonucleoside-diphosphate reductase alpha chain: Bphy_2639, Bphy_3305; ribonucleoside-diphosphate reductase beta chain: Bphy_2638.
8. dUDP <=> dUTP. ATP + dUDP <=> ADP + dUTP (R02331, EC 2.7.4.6). Catalysed by nucleoside-diphosphate kinase: Bphy_1423.

Reaction sequence 2:
1. UDP <=> dUDP. Reaction R02018 (Bphy_2639, Bphy_3305, Bphy_2638), as in step 7 of reaction sequence 1.
2. dUDP <=> dUTP. Reaction R02331 (Bphy_1423), as in step 8 of reaction sequence 1.
3. dUTP => dUMP. dUTP + H2O <=> dUMP + Diphosphate (R02100, EC 3.6.1.23). Catalysed by dUTP diphosphatase: Bphy_0570.
4. dUMP => dTMP. dUMP + 5,10-Methylenetetrahydrofolate <=> Dihydrofolate + dTMP (R02101, EC 2.1.1.45). Catalysed by thymidylate synthase: Bphy_0788.
5. dTMP => dTDP. ATP + dTMP <=> ADP + dTDP (R02094, EC 2.7.4.9). Catalysed by dTMP kinase: Bphy_1043.
6. dTDP <=> dTTP. ATP + dTDP <=> ADP + dTTP (R02093, EC 2.7.4.6). Catalysed by nucleoside-diphosphate kinase: Bphy_1423.

Reaction sequence 3:
1. IMP => Xanthosine 5'-phosphate. IMP + NAD+ + H2O <=> Xanthosine 5'-phosphate + NADH + H+ (R01130, EC 1.1.1.205). Catalysed by IMP dehydrogenase: Bphy_1314.
2. Xanthosine 5'-phosphate => GMP. ATP + Xanthosine 5'-phosphate + Ammonia <=> AMP + Diphosphate + GMP (R01230, EC 6.3.5.2). Catalysed by GMP synthase (glutamine-hydrolysing): Bphy_1312, Bphy_3062. Alternatively: ATP + Xanthosine 5'-phosphate + L-Glutamine + H2O <=> AMP + Diphosphate + GMP + L-Glutamate (R01231, EC 6.3.5.2). Catalysed by GMP synthase (glutamine-hydrolysing): Bphy_1312, Bphy_3062.
3. GMP <=> GDP. ATP + GMP <=> ADP + GDP (R00332, EC 2.7.4.8). Catalysed by guanylate kinase: Bphy_0669.
4. GDP <=> GTP. ATP + GDP <=> ADP + GTP (R00330, EC 2.7.4.6). Catalysed by nucleoside-diphosphate kinase: Bphy_1423.

Reaction sequence 4:
1. UMP <=> UDP. ATP + UMP <=> ADP + UDP (R00158, EC 2.7.4.22). Catalysed by uridylate kinase: Bphy_1336.
2. UDP <=> UTP. ATP + UDP <=> ADP + UTP (R00156, EC 2.7.4.6). Catalysed by nucleoside-diphosphate kinase: Bphy_1423.
3. UTP => CTP. ATP + UTP + Ammonia <=> ADP + Orthophosphate + CTP (R00571, EC 6.3.4.2). Catalysed by CTP synthase: Bphy_1441. Alternatively: ATP + UTP + L-Glutamine + H2O <=> ADP + Orthophosphate + CTP + L-Glutamate (R00573, EC 6.3.4.2). Catalysed by CTP synthase: Bphy_1441.
4. CTP <=> CDP. ATP + CDP <=> ADP + CTP (R00570, EC 2.7.4.6). Catalysed by nucleoside-diphosphate kinase: Bphy_1423.

Reaction sequence 5 (genes listed for only part of it):
1. AMP => IMP. Reaction R00181. No gene is listed for this step.
2. IMP => Inosine. IMP + H2O <=> Inosine + Orthophosphate (R01126, EC 3.1.3.5). Catalysed by 5'-nucleotidase: Bphy_0369; 5'/3'-nucleotidase: Bphy_0959, Bphy_6551.
3. From the substrate of step 1: AMP => Adenosine. AMP + H2O <=> Adenosine + Orthophosphate (R00183, EC 3.1.3.5). Catalysed by 5'-nucleotidase: Bphy_0369; 5'/3'-nucleotidase: Bphy_0959, Bphy_6551.
4. Adenosine => Inosine. Adenosine + H2O <=> Inosine + Ammonia (R01560, EC 3.5.4.4). Catalysed by adenosine deaminase: Bphy_3173; purine-nucleoside/S-methyl-5'-thioadenosine phosphorylase / adenosine deaminase: Bphy_0968.
5. Inosine <=> Hypoxanthine. Inosine + Orthophosphate <=> Hypoxanthine + alpha-D-Ribose 1-phosphate (R01863, EC 2.4.2.1). Catalysed by purine-nucleoside/S-methyl-5'-thioadenosine phosphorylase / adenosine deaminase: Bphy_0968; purine/pyrimidine-nucleoside phosphorylase: Bphy_6412.
6. Hypoxanthine => Xanthine. Hypoxanthine + NAD+ + H2O <=> Xanthine + NADH + H+ (R01768, EC 1.17.1.4). Catalysed by xanthine dehydrogenase YagR molybdenum-binding subunit: Bphy_4727, Bphy_5134; xanthine dehydrogenase YagS FAD-binding subunit: Bphy_4728, Bphy_5133; xanthine dehydrogenase small subunit: Bphy_0713, Bphy_2422; xanthine dehydrogenase large subunit: Bphy_0712, Bphy_2421; xanthine dehydrogenase YagT iron-sulfur-binding subunit: Bphy_4729, Bphy_5132.
7. Xanthine => Urate. Xanthine + NAD+ + H2O <=> Urate + NADH + H+ (R02103, EC 1.17.1.4). Catalysed by xanthine dehydrogenase YagR molybdenum-binding subunit: Bphy_4727, Bphy_5134; xanthine dehydrogenase YagS FAD-binding subunit: Bphy_4728, Bphy_5133; xanthine dehydrogenase small subunit: Bphy_0713, Bphy_2422; xanthine dehydrogenase large subunit: Bphy_0712, Bphy_2421; xanthine dehydrogenase YagT iron-sulfur-binding subunit: Bphy_4729, Bphy_5132.

Reaction sequence 6:
1. IMP => N6-(1,2-Dicarboxyethyl)-AMP. GTP + IMP + L-Aspartate <=> GDP + Orthophosphate + N6-(1,2-Dicarboxyethyl)-AMP (R01135, EC 6.3.4.4). Catalysed by adenylosuccinate synthase: Bphy_1409.
2. N6-(1,2-Dicarboxyethyl)-AMP => AMP. N6-(1,2-Dicarboxyethyl)-AMP <=> Fumarate + AMP (R01083, EC 4.3.2.2). Catalysed by adenylosuccinate lyase: Bphy_2576.
3. AMP <=> ADP. ATP + AMP <=> 2 ADP (R00127, EC 2.7.4.3). Catalysed by adenylate kinase: Bphy_0535.
4. ADP <=> ATP. ATP + NDP <=> ADP + Nucleoside triphosphate (R00331, EC 2.7.4.6). Catalysed by nucleoside-diphosphate kinase: Bphy_1423.

Reaction sequence 7:
1. GMP => Guanosine. GMP + H2O <=> Guanosine + Orthophosphate (R01227, EC 3.1.3.5). Catalysed by 5'-nucleotidase: Bphy_0369; 5'/3'-nucleotidase: Bphy_0959, Bphy_6551.
2. Guanosine <=> Guanine. Guanosine + Orthophosphate <=> Guanine + alpha-D-Ribose 1-phosphate (R02147, EC 2.4.2.1). Catalysed by purine-nucleoside/S-methyl-5'-thioadenosine phosphorylase / adenosine deaminase: Bphy_0968; purine/pyrimidine-nucleoside phosphorylase: Bphy_6412.
3. Guanine => Xanthine. Guanine + H2O <=> Xanthine + Ammonia (R01676, EC 3.5.4.3). Catalysed by guanine deaminase: Bphy_0709.
4. Xanthine => Urate. Reaction R02103 (Bphy_4727, Bphy_5134, Bphy_4728, Bphy_5133, Bphy_0713, Bphy_2422, Bphy_0712, Bphy_2421, Bphy_4729, Bphy_5132), as in step 7 of reaction sequence 5.

Further reactions:
AMP => Adenine. AMP + H2O <=> Adenine + D-Ribose 5-phosphate (R00182, EC 3.2.2.4). Catalysed by AMP nucleosidase: Bphy_4414.
Adenine <=> AMP. AMP + Diphosphate <=> Adenine + 5-Phospho-alpha-D-ribose 1-diphosphate (R00190, EC 2.4.2.7). Catalysed by adenine phosphoribosyltransferase: Bphy_0333.
Adenine => Hypoxanthine. Adenine + H2O <=> Hypoxanthine + Ammonia (R01244, EC 3.5.4.2). Catalysed by adenine deaminase: Bphy_3173, Bphy_0710, Bphy_3185.
Hypoxanthine => IMP. IMP + Diphosphate <=> Hypoxanthine + 5-Phospho-alpha-D-ribose 1-diphosphate (R01132, EC 2.4.2.8). Catalysed by hypoxanthine phosphoribosyltransferase: Bphy_2644.
dGTP => Deoxyguanosine. dGTP + H2O <=> Deoxyguanosine + Triphosphate (R01856, EC 3.1.5.1). Catalysed by dGTPase: Bphy_2792.
dGMP => Deoxyguanosine. dGMP + H2O <=> Deoxyguanosine + Orthophosphate (R01968, EC 3.1.3.5). Catalysed by 5'-nucleotidase: Bphy_0369; 5'/3'-nucleotidase: Bphy_0959, Bphy_6551.
Guanine => GMP. GMP + Diphosphate <=> Guanine + 5-Phospho-alpha-D-ribose 1-diphosphate (R01229, EC 2.4.2.8). Catalysed by hypoxanthine phosphoribosyltransferase: Bphy_2644.
dGMP <=> dGDP. ATP + dGMP <=> ADP + dGDP (R02090, EC 2.7.4.8). Catalysed by guanylate kinase: Bphy_0669.
Cytosine => Uracil. Cytosine + H2O <=> Uracil + Ammonia (R00974, EC 3.5.4.1). Catalysed by cytosine/creatinine deaminase: Bphy_1477.
Uracil => UMP. UMP + Diphosphate <=> Uracil + 5-Phospho-alpha-D-ribose 1-diphosphate (R00966, EC 2.4.2.9). Catalysed by uracil phosphoribosyltransferase: Bphy_2063; pyrimidine operon attenuation protein / uracil phosphoribosyltransferase: Bphy_2325.
UMP => Uridine. UMP + H2O <=> Uridine + Orthophosphate (R00963, EC 3.1.3.5). Catalysed by 5'-nucleotidase: Bphy_0369; 5'/3'-nucleotidase: Bphy_0959, Bphy_6551.
Uridine <=> Uracil. Uridine + Orthophosphate <=> Uracil + alpha-D-Ribose 1-phosphate (R01876, EC 2.4.2.2). Catalysed by purine/pyrimidine-nucleoside phosphorylase: Bphy_6412.
CMP => Cytidine. CMP + H2O <=> Cytidine + Orthophosphate (R00511, EC 3.1.3.5). Catalysed by 5'-nucleotidase: Bphy_0369; 5'/3'-nucleotidase: Bphy_0959, Bphy_6551.
CMP <=> CDP. ATP + CMP <=> ADP + CDP (R00512, EC 2.7.4.25). Catalysed by CMP/dCMP kinase: Bphy_0745.
Cytidine <=> Cytosine. Cytidine + Orthophosphate <=> Cytosine + alpha-D-Ribose 1-phosphate (R02296, EC 2.4.2.2). Catalysed by purine/pyrimidine-nucleoside phosphorylase: Bphy_6412.
dUMP => dUDP. ATP + dUMP <=> ADP + dUDP (R02098, EC 2.7.4.9). Catalysed by dTMP kinase: Bphy_1043.
dUMP => Deoxyuridine. dUMP + H2O <=> Deoxyuridine + Orthophosphate (R02102, EC 3.1.3.5). Catalysed by 5'-nucleotidase: Bphy_0369; 5'/3'-nucleotidase: Bphy_0959, Bphy_6551.
dCMP => Deoxycytidine. dCMP + H2O <=> Deoxycytidine + Orthophosphate (R01664, EC 3.1.3.5). Catalysed by 5'-nucleotidase: Bphy_0369; 5'/3'-nucleotidase: Bphy_0959, Bphy_6551.
dCMP <=> dCDP. ATP + dCMP <=> ADP + dCDP (R01665, EC 2.7.4.25). Catalysed by CMP/dCMP kinase: Bphy_0745.
dCTP => dUTP. dCTP + H2O <=> dUTP + Ammonia (R02325, EC 3.5.4.13). Catalysed by dCTP deaminase: Bphy_2187.
dTMP => Thymidine. dTMP + H2O <=> Thymidine + Orthophosphate (R01569, EC 3.1.3.5). Catalysed by 5'-nucleotidase: Bphy_0369; 5'/3'-nucleotidase: Bphy_0959, Bphy_6551.
Thymidine <=> Thymine. Thymidine + Orthophosphate <=> Thymine + 2-Deoxy-D-ribose 1-phosphate (R01570, EC 2.4.2.2). Catalysed by purine/pyrimidine-nucleoside phosphorylase: Bphy_6412.
dTTP => dTMP. dTTP + H2O <=> dTMP + Diphosphate (R11323, EC 3.6.1.-). Catalysed by nucleoside triphosphate pyrophosphatase: Bphy_2070.
Adenosine <=> AMP. ATP + Adenosine <=> ADP + AMP (R00185, EC 2.7.1.20). Catalysed by adenosine kinase: Bphy_2634.
Adenosine <=> Adenine. Adenosine + Orthophosphate <=> Adenine + alpha-D-Ribose 1-phosphate (R01561, EC 2.4.2.1). Catalysed by purine-nucleoside/S-methyl-5'-thioadenosine phosphorylase / adenosine deaminase: Bphy_0968; purine/pyrimidine-nucleoside phosphorylase: Bphy_6412.
Xanthine => Xanthosine 5'-phosphate. Xanthosine 5'-phosphate + Diphosphate <=> Xanthine + 5-Phospho-alpha-D-ribose 1-diphosphate (R02142, EC 2.4.2.8). Catalysed by hypoxanthine phosphoribosyltransferase: Bphy_2644.
Xanthosine 5'-phosphate => Xanthosine. Xanthosine 5'-phosphate + H2O <=> Xanthosine + Orthophosphate (R02719, EC 3.1.3.5). Catalysed by 5'-nucleotidase: Bphy_0369; 5'/3'-nucleotidase: Bphy_0959, Bphy_6551.
Xanthosine <=> Xanthine. Xanthosine + Orthophosphate <=> Xanthine + alpha-D-Ribose 1-phosphate (R02297, EC 2.4.2.1). Catalysed by purine/pyrimidine-nucleoside phosphorylase: Bphy_6412.
UTP => UMP. UTP + H2O <=> UMP + Diphosphate (R00662, EC 3.6.1.-). Catalysed by nucleoside triphosphate pyrophosphatase: Bphy_2070.
CTP => CMP. CTP + H2O <=> CMP + Diphosphate (R00515, EC 3.6.1.-). Catalysed by nucleoside triphosphate pyrophosphatase: Bphy_2070.
XTP => Xanthosine 5'-phosphate. XTP + H2O <=> Xanthosine 5'-phosphate + Diphosphate (R02720, EC 3.6.1.66). Catalysed by XTP/dITP diphosphohydrolase: Bphy_0666.
dIDP <=> dITP. ATP + dIDP <=> ADP + dITP (R03530, EC 2.7.4.6). Catalysed by nucleoside-diphosphate kinase: Bphy_1423.
dITP => 2'-Deoxyinosine 5'-phosphate. dITP + H2O <=> 2'-Deoxyinosine 5'-phosphate + Diphosphate (R03531, EC 3.6.1.66). Catalysed by XTP/dITP diphosphohydrolase: Bphy_0666.
2'-Deoxyinosine 5'-phosphate => Deoxyinosine. 2'-Deoxyinosine 5'-phosphate + H2O <=> Deoxyinosine + Orthophosphate (R12958, EC 3.1.3.5). Catalysed by 5'-nucleotidase: Bphy_0369; 5'/3'-nucleotidase: Bphy_0959, Bphy_6551.
IDP <=> ITP. ATP + IDP <=> ADP + ITP (R00722, EC 2.7.4.6). Catalysed by nucleoside-diphosphate kinase: Bphy_1423.
dAMP <=> dADP. ATP + dAMP <=> ADP + dADP (R01547, EC 2.7.4.3). Catalysed by adenylate kinase: Bphy_0535.
dAMP => Deoxyadenosine. dAMP + H2O <=> Deoxyadenosine + Orthophosphate (R02088, EC 3.1.3.5). Catalysed by 5'-nucleotidase: Bphy_0369; 5'/3'-nucleotidase: Bphy_0959, Bphy_6551.
Deoxyadenosine => Deoxyinosine. Deoxyadenosine + H2O <=> Deoxyinosine + Ammonia (R02556, EC 3.5.4.4). Catalysed by adenosine deaminase: Bphy_3173.

This pathway is Nucleotide metabolism - Paraburkholderia phymatum.
KEGG pathway bph01232
Class: Pathway map

Modules complete in this genome:
Adenine ribonucleotide biosynthesis, IMP => ADP,ATP (M00049)
Guanine ribonucleotide biosynthesis, IMP => GDP,GTP (M00050)
Pyrimidine ribonucleotide biosynthesis, UMP => UDP/UTP,CDP/CTP (M00052)
Deoxyribonucleotide biosynthesis, ADP/GDP/CDP/UDP => dATP/dGTP/dCTP/dUTP (M00053)
Pyrimidine deoxyribonucleotide biosynthesis, UDP => dTTP (M00938)
Guanine ribonucleotide degradation, GMP => Urate (M00959)
Adenine ribonucleotide degradation, AMP => Urate (M00958)
